One subsystem of Path2Models BMID000000140954, a genome-scale metabolic model of Anaplasma marginale (strain Florida): 12 reactions and 10 genes.
The model assigns no subsystems; reactions are grouped by the KEGG pathway of their KEGG reaction, so a group may be only a fragment of its pathway. Arrows are two-way because the pipeline did not curate directions.

reaction | equation | compartment | EC | gene rule | PMID
succinyl-CoA:glycine C-succinyltransferase (decarboxylating) | H(+) + glycine + succinyl-CoA(5-) <=> CoA + CO(2) + 5-aminolevulinate | intracellular | 2.3.1.37 | hemA | -
5-aminolevulinate hydro-lyase (adding 5-aminolevulinate and cyclizing; porphobilinogen-forming) | H(+) + 2 H2O + porphobilinogen(1-) <=> 2 5-aminolevulinate | intracellular | 4.2.1.24 | hemB | -
Coproporphyrinogen:oxygen oxidoreductase(decarboxylating) | 2 H(+) + dioxygen + coproporphyrinogen III(4-) <=> 2 CO(2) + 2 H2O + protoporphyrinogen(2-) | intracellular | 1.3.3.3 | hemF | -
Uroporphyrinogen-III carboxy-lyase | 4 H(+) + uroporphyrinogen III(8-) <=> 4 CO(2) + coproporphyrinogen III(4-) | intracellular | 4.1.1.37 | hemE | -
Uroporphyrinogen I carboxy-lyase | 4 H(+) + uroporphyrinogen I <=> 4 CO(2) + coproporphyrinogen I | intracellular | 4.1.1.37 | hemE | -
coproporphyrinogen-III:S-adenosyl-L-methionine oxidoreductase(decarboxylating) | 2 CO(2) + 2 5'-deoxyadenosine + protoporphyrinogen(2-) + 2 L-methionine zwitterion <=> 2 S-adenosyl-L-methionine + coproporphyrinogen III(4-) | intracellular | 1.3.99.22 | hemF | -
protoheme IX farnesyltransferase | H2O + heme b + Farnesyl diphosphate <=> diphosphate(3-) + ferroheme o | intracellular | 2.5.1.- | cyoE | -
R07412 | ferroheme o <=> heme a | intracellular | - | AMF_RS05585 | -
L-glutamate:tRNA(Glu) ligase (AMP-forming) | ATP + L-glutamate + tRNA(Glu) <=> diphosphate(3-) + AMP + L-glutamyl-tRNA(Glu) | intracellular | 6.1.1.17, 6.1.1.24 | gltX or gltX | -
protoheme ferro-lyase (protoporphyrin-forming) | 2 H(+) + heme b <=> Fe(2+) + Protoporphyrin | intracellular | 4.99.1.1 | hemH | -
Hydroxymethylbilane hydro-lyase(cyclizing) | H2O + uroporphyrinogen III(8-) <=> preuroporphyrinogen(8-) | intracellular | 4.2.1.75 | AMF_RS08125 | -
porphobilinogen:(4-[2-carboxyethyl]-3-[carboxymethyl]pyrrol-2-yl)methyltransferase (hydrolysing) | H2O + 4 porphobilinogen(1-) <=> 4 NH4(+) + preuroporphyrinogen(8-) | intracellular | 2.5.1.61, 4.2.1.24, 4.3.1.8 | hemC | -

Genes: hemA, hemF, cyoE, hemH, hemE, AMF_RS08125, hemC, hemB, gltX, AMF_RS05585

Subsystem: Porphyrin and chlorophyll metabolism